palmitate biosynthesis II (type II fatty acid synthase) in an organism or community that the file does not name
Subsystem of output_pathwaytools_HS (PaulineGHG/aucomana), a genome-scale metabolic model of an organism or community that the file does not name. It holds 22 reactions and 6 genes.

- laurate + CoA + ATP => lauroyl-CoA + diphosphate + AMP in the cytosol. long-chain-fatty-acid--CoA ligase, encoded by CP000802_1_1885.
- an acetoacetyl-[acp] + NADPH + H+ => a (3R)-3-hydroxybutanoyl-[acp] + NADP+ in the cytosol. acetoacetyl-[acyl-carrier protein] reductase, encoded by CP000802_1_1210.
- palmitate + CoA + ATP => palmitoyl-CoA + diphosphate + AMP in the cytosol. long-chain-fatty-acid--CoA ligase, encoded by CP000802_1_1885.
- a (2E)-but-2-enoyl-[acp] + NADH + H+ => a butanoyl-[acp] + NAD+ in the cytosol. crotonyl-[acp] reductase, encoded by CP000802_1_1394.
- a butanoyl-[acp] + a malonyl-[acp] + H+ => a 3-oxohexanoyl-[acp] + CO2 + a soluble [acyl-carrier protein] in the cytosol. 3-oxo-hexanoyl-[acyl-carrier protein] synthase, encoded by (CP000802_1_1208) or (CP000802_1_1212) or (CP000802_1_2463).
- a 3-oxohexanoyl-[acp] + NADPH + H+ => a (3R)-3-hydroxyhexanoyl-[acp] + NADP+ in the cytosol. 3-hydroxyhexanoyl-[acyl-carrier protein] reductase, encoded by CP000802_1_1210.
- a (2E)-hex-2-enoyl-[acp] + NADH + H+ => a hexanoyl-[acp] + NAD+ in the cytosol. trans hex-2-enoyl-[acp]-reductase, encoded by CP000802_1_1394.
- a hexanoyl-[acp] + a malonyl-[acp] + H+ => a 3-oxooctanoyl-[acp] + CO2 + a soluble [acyl-carrier protein] in the cytosol. 3-oxo-octanoyl-[acyl-carrier protein] synthase, encoded by (CP000802_1_1208) or (CP000802_1_1212) or (CP000802_1_2463).
- a 3-oxooctanoyl-[acp] + H+ + NADPH => NADP+ + a (3R)-3-hydroxyoctanoyl-[acp] in the cytosol. 3-oxo-octanoyl-[acyl-carrier protein] reductase, encoded by CP000802_1_1210.
- a (2E)-oct-2-enoyl-[acp] + NADH + H+ => an octanoyl-[acp] + NAD+ in the cytosol. trans oct-2-enoyl-[acp] reductase, encoded by CP000802_1_1394.
- an octanoyl-[acp] + a malonyl-[acp] + H+ => a 3-oxodecanoyl-[acp] + CO2 + a soluble [acyl-carrier protein] in the cytosol. 3-oxo-decanoyl-[acyl-carrier protein] synthase, encoded by (CP000802_1_1212) or (CP000802_1_1208) or (CP000802_1_2463).
- a 3-oxodecanoyl-[acp] + NADPH + H+ => a (3R)-3-hydroxydecanoyl-[acp] + NADP+ in the cytosol. 3-oxo-decanoyl-[acyl-carrier protein] reductase, encoded by CP000802_1_1210.
- a (2E)-dec-2-enoyl-[acp] + NADH + H+ => a decanoyl-[acyl-carrier protein] + NAD+ in the cytosol. trans-Δ2-decenoyl-[acp]-reductase, encoded by CP000802_1_1394.
- a decanoyl-[acyl-carrier protein] + a malonyl-[acp] + H+ => a 3-oxododecanoyl-[acp] + CO2 + a soluble [acyl-carrier protein] in the cytosol. 3-oxo-dodecanoyl-[acyl-carrier protein] synthase, encoded by (CP000802_1_1208) or (CP000802_1_1212) or (CP000802_1_2463).
- a 3-oxododecanoyl-[acp] + NADPH + H+ => a (3R)-3-hydroxydodecanoyl-[acp] + NADP+ in the cytosol. 3-oxo-dodecanoyl-[acyl-carrier protein] reductase, encoded by CP000802_1_1210.
- a (2E)-dodec-2-enoyl-[acp] + NADH + H+ => a dodecanoyl-[acp] + NAD+ in the cytosol. trans dodec-2-enoyl-[acp] reductase, encoded by CP000802_1_1394.
- a dodecanoyl-[acp] + a malonyl-[acp] + H+ => a 3-oxotetradecanoyl-[acp] + CO2 + a soluble [acyl-carrier protein] in the cytosol. 3-oxoacyl-[acyl-carrier-protein] synthase 3, encoded by (CP000802_1_1208) or (CP000802_1_1212) or (CP000802_1_2463).
- NADPH + H+ + a 3-oxotetradecanoyl-[acp] => a (3R)-3-hydroxytetradecanoyl-[acp] + NADP+ in the cytosol. 3-oxo-meristoyl-[acyl-carrier protein] reductase, encoded by CP000802_1_1210.
- a (2E)-tetradec-2-enoyl-[acp] + NADH + H+ => a myristoyl-[acp] + NAD+ in the cytosol. trans tetradec-2-enoyl-[acp] reductase, encoded by CP000802_1_1394.
- a myristoyl-[acp] + a malonyl-[acp] + H+ => a 3-oxohexadecanoyl-[acp] + CO2 + a soluble [acyl-carrier protein] in the cytosol. 3-oxo-palmitoyl-[acyl-carrier protein] synthase, encoded by (CP000802_1_1212) or (CP000802_1_1208) or (CP000802_1_2463).
- NADPH + a 3-oxohexadecanoyl-[acp] + H+ => a (3R)-3-hydroxyhexadecanoyl-[acp] + NADP+ in the cytosol. 3-oxo-palmitoyl-[acyl-carrier protein] reductase, encoded by CP000802_1_1210.
- a (2E)-hexadec-2-enoyl-[acp] + NADH + H+ => a palmitoyl-[acp] + NAD+ in the cytosol. trans hexadecenoyl-[acp] reductase, encoded by CP000802_1_1394.

Genes: CP000802_1_1885, CP000802_1_1210, CP000802_1_1208, CP000802_1_1212, CP000802_1_2463, CP000802_1_1394